ArabidopsisCoreModel (emilpaulitz/PCM), a genome-scale metabolic model of Arabidopsis thaliana: subsystems with one or two reactions (part 3 of 4)

- H+ [chloroplast] + Cytidine triphosphate [chloroplast] + [GP1001] PA(18:1(9Z)/16:0), prokaryotic [chloroplastMembrane] -> Diphosphate, Pyrophosphate [chloroplast] + [GP1301] CDP-DG(18:1(9Z)/16:0), prokaryotic [chloroplastMembrane]. CDP-diacylglycerol synthase (EC 2.7.7.41), encoded by CDS4 [At2g45150] or CDS5 [At3g60620] or AT4G26770 [At4g26770].
Subsystem: CDP-diacylglycerol synthesis, chloroplast

- sn-Glycerol 3-phosphate [chloroplast] + [GP1301] CDP-DG(18:1(9Z)/16:0), prokaryotic [chloroplastMembrane] -> H+ [chloroplast] + Cytidine 5-monophosphate [chloroplast] + [GP0501] PGP(18:1(9Z)/16:0), prokaryotic [chloroplastMembrane]. phosphatidylglycerol-phosphate synthase (EC 2.7.8.5), encoded by PGP1 [At2g39290] or PGPS2 [At3g55030].
Subsystem: phosphatidylglycerophosphate synthesis, chloroplast

- [GL0201] DG(16:0/18:2(9Z,12Z)), eukaryotic [chloroplastMembrane] + UDP-6-sulfoquinovose [chloroplast] -> H+ [chloroplast] + Uridine diphosphate [chloroplast] + [GL0501] SQDG(16:0/18:2(9Z,12Z)), eukaryotic [chloroplastMembrane]. sulfoquinovosyl transferase (EC 2.4.1.-), encoded by SQD2 [At5g01220].
- 2 H+ [chloroplast] + O2 [chloroplast] + 2 Reduced ferredoxin [chloroplast] + [GL0501] SQDG(16:0/18:2(9Z,12Z)), eukaryotic [chloroplastMembrane] -> 2 H2O [chloroplast] + 2 Oxidized ferredoxin [chloroplast] + [GL0501] SQDG(16:0/18:3(9Z,12Z,15Z)), eukaryotic [chloroplastMembrane]. sn-2 acyl-lipid omega-3 desaturase, chloroplastic (EC 1.14.19.35), encoded by FAD7 [At3g11170] or FAD8 [At5g05580].
Subsystem: sulfolipid synthesis, eukaryotic pathway

- H+ + UDP-Glucose + Sulfite -> H2O + UDP-6-sulfoquinovose in the chloroplast. UDP-sulfoquinovose synthase (EC 3.13.1.1), encoded by SQD1 [At4g33030].
Subsystem: glycerolipid metabolism,MetaCyc:sulfoquinovosyl diacylglycerol biosynthesis

- [FA0200] FA 18:3;O2 [(9Z,11E,15Z)-(13S)-Hydroperoxyoctadeca-9,11,15-trienoate] [chloroplastMembrane] -> H2O [chloroplast] + [FA0200] FA 18:4;O [(9Z)-(13S)-12,13-Epoxyoctadeca-9,11,15-trienoate] [chloroplastMembrane]. Allene oxide synthase (EC 4.2.1.92), encoded by AOC4 [At1g13280] or AOS [At5g42650].
- [FA0200] FA 18:4;O [(9Z)-(13S)-12,13-Epoxyoctadeca-9,11,15-trienoate] -> [FA0201] FA 18:4;O [(15Z)-12-Oxophyto-10,15-dienoate] in the chloroplastMembrane. Allene oxide cyclase (EC 5.3.99.6), encoded by AOC4 [At1g13280] or AOC1 [At3g25760] or AOC2 [At3g25770] or AOC3 [At3g25780].
Subsystem: oxylipin metabolism,MetaCyc:jasmonic acid biosynthesis

- O2 [chloroplast] + [FA0101] FA 18:3(9Z,12Z,15Z) [chloroplastMembrane] -> [FA0200] FA 18:3;O2 [(9Z,11E,15Z)-(13S)-Hydroperoxyoctadeca-9,11,15-trienoate] [chloroplastMembrane]. 13-lipoperoxidase (EC 1.13.11.12), encoded by LOX3 [At1g17420] or LOX6 [At1g67560] or LOX4 [At1g72520] or LOX2 [At3g45140].
Subsystem: oxylipin metabolism,MetaCyc:jasmonic acid biosynthesis,MetaCyc:alpha-linolenate metabolites biosynthesis,MetaCyc:traumatin and (Z)-3-hexen-1-yl acetate biosynthesis

- H+ + 2 Reduced ferredoxin + 2-C-Methyl-D-erythritol 2 4-cyclodiphosphate -> H2O + 2 Oxidized ferredoxin + [PR0101] 1-Hydroxy-2-methyl-2-butenyl_4-diphosphate in the chloroplast. (E)-4-hydroxy-3-methylbut-2-enyl-diphosphate synthase (EC 1.17.7.1), encoded by HDS [At5g60600].
Subsystem: terpenoid backbone biosynthesis, MEP/DOXP pathway,terpenoid backbone biosynthesis,MetaCyc:methylerythritol phosphate pathway II

- [PR0101] Isopentenyl_diphosphate + Dimethylallyl_diphosphate -> Diphosphate, Pyrophosphate + Geranyl_diphosphate in the chloroplast. dimethylallyltranstransferase_d0 (EC 2.5.1.1), encoded by AT2G18620 [At2g18620] or GPS1 [At2g34630] or GGPS3 [At3g14550] or AT3G29430 [At3g29430] or AT3G32040 [At3g32040] or GGPS1 [At4g36810].
Subsystem: terpenoid backbone biosynthesis, MEP/DOXP pathway,terpenoid backbone biosynthesis,MetaCyc:geranyl diphosphate biosynthesis,MetaCyc:trans, trans-farnesyl diphosphate biosynthesis

- [PR0101] Isopentenyl_diphosphate + Geranyl_diphosphate -> Diphosphate, Pyrophosphate + [PR010301] trans_trans-Farnesyl_diphosphate in the chloroplast. (2E,6E)-farnesyl diphosphate synthase (EC 2.5.1.10), encoded by AT3G14510 [At3g14510] or AT3G14530 [At3g14530] or GGPS3 [At3g14550] or AT3G29430 [At3g29430] or AT3G32040 [At3g32040] or (AT2G18620 [At2g18620] and GGR [At4g38460]) or (GGPS1 [At4g36810] and GGR [At4g38460]).
Subsystem: terpenoid backbone biosynthesis,MetaCyc:trans, trans-farnesyl diphosphate biosynthesis,MetaCyc:polyisoprenoid biosynthesis

- [PR0101] Isopentenyl_diphosphate + [PR010301] trans_trans-Farnesyl_diphosphate <-> Diphosphate, Pyrophosphate + Geranylgeranyl_diphosphate in the chloroplast. geranylgeranyl pyrophosphate synthetase d0 (EC 2.5.1.29), encoded by SPS2 [At1g17050] or SPS1 [At1g78510] or AT2G18620 [At2g18620] or AT3G14510 [At3g14510] or AT3G14530 [At3g14530] or GGPS3 [At3g14550] or AT3G29430 [At3g29430] or AT3G32040 [At3g32040] or GGPS1 [At4g36810] or (AT2G18620 [At2g18620] and GGR [At4g38460]) or (GGPS1 [At4g36810] and GGR [At4g38460]).
Subsystem: terpenoid backbone biosynthesis,MetaCyc:geranylgeranyl diphosphate biosynthesis,MetaCyc:plaunotol biosynthesis

- H+ + O2 + NADPH + 13(1)-Hydroxy-magnesium-protoporphyrin IX 13-monomethyl ester -> 2 H2O + NADP+ + 13(1)-Oxo-magnesium-protoporphyrin IX 13-monomethyl ester in the chloroplast. magnesium-protoporphyrin IX monomethyl ester (oxidative) cyclase (EC 1.14.13.81), encoded by CRD1 [At3g56940].
Subsystem: porphyrin and chlorophyll metabolism,MetaCyc:3,8-divinyl-chlorophyllide a biosynthesis I (aerobic, light-dependent)

- 5,6,7,8-Tetrahydrofolate [cytosol] -> 5,6,7,8-Tetrahydrofolate [chloroplast]. Tr_THF, no gene assigned. 10.1111/j.1399-3054.2006.00587.x Closed in the default model.
- 4-Aminobenzoate; p-ABA [chloroplast] -> 4-Aminobenzoate; p-ABA [cytosol]. p-ABA transporter, precursor for THF production, no gene assigned. 10.1111/j.1399-3054.2006.00587.x Closed in the default model.
Subsystem: transport,THF biosynthesis

- delta-Carotene -> alpha-Carotene in the chloroplast. carotenoid beta-end group lyase (decyclizing); 5.5.1.19, encoded by LYC [At3g10230].
Subsystem: Carotenoid metabolism,MetaCyc:alpha-carotene biosynthesis,MetaCyc:lutein biosynthesis

- Lycopene -> delta-Carotene in the chloroplast. carotenoid psi-end group lyase (decyclizing); 5.5.1.18, encoded by LUT2 [At5g57030].
Subsystem: Carotenoid metabolism,MetaCyc:alpha-carotene biosynthesis

- NAD+ + L-Proline <-> 2 H+ + 1-Pyrroline-5-carboxylate + NADH in the chloroplast. L-proline:NAD+ 5-oxidoreductase (EC 1.5.1.2), no gene assigned.
Subsystem: Arginine and proline metabolism

- H2O + ATP + L-Glutamine + L-Aspartate -> H+ + Adenosine 5-phosphate + L-Glutamate + L-Asparagine + Diphosphate, Pyrophosphate in the chloroplast. L-aspartate:L-glutamine amido-ligase (AMP-forming) (EC 6.3.5.4), no gene assigned.
Subsystem: Alanine, aspartate and glutamate metabolism,MetaCyc:L-asparagine biosynthesis I

- H2O + ATP -> H+ + Adenosine 5-phosphate + Diphosphate, Pyrophosphate in the chloroplast. ATP pyrophosphohydrolase (EC 3.1.4.1, 3.6.1.8, 3.6.1.9), no gene assigned.
Subsystem: Purine metabolism,pseudo reaction,Nucleotide metabolism,

- NAD+ + NADPH <-> NADH + NADP+ in the chloroplast. NADPH:NAD+ oxidoreductase (EC 1.6.1.1, 1.6.1.2, 1.6.1.3), no gene assigned.
Subsystem: pseudo reaction,Nicotinate and nicotinamide metabolism,MetaCyc:NAD(P)/NADPH interconversion

- Xanthoxin [chloroplast] -> Xanthoxin [cytosol]. Xanthoxin transporter, precursor for ABA production, no gene assigned. 10.1073/pnas.2502160122 Closed in the default model.
Subsystem: transport,ABA precursors

- H+ + L-Glutamine + Chorismate -> L-Glutamate + 4-Amino-4-deoxychorismate in the chloroplast. chorismate:L-glutamine aminotransferase; 2.6.1.85, encoded by emb1997 [At2g28880].
- 4-Amino-4-deoxychorismate -> H+ + Pyruvate + 4-Aminobenzoate; p-ABA in the chloroplast. 4-amino-4-deoxychorismate pyruvate-lyase; 4.1.3.38, encoded by (AT1G24807 [At1g24807] and ASA2 [At2g29690] and AT3G55870 [At3g55870]) or (AT1G24909 [At1g24909] and ASA2 [At2g29690] and AT3G55870 [At3g55870]) or (AT1G24909 [At1g24909] and ASA2 [At2g29690] and AT3G55870 [At3g55870]) or (AT1G24909 [At1g24909] and ASA2 [At2g29690] and AT3G55870 [At3g55870]) or (ASB1 [At1g25220] and ASA2 [At2g29690] and AT3G55870 [At3g55870]) or (AT1G24807 [At1g24807] and ASA2 [At2g29690] and ASA1 [At5g05730]) or (AT1G24909 [At1g24909] and ASA2 [At2g29690] and ASA1 [At5g05730]) or (AT1G24909 [At1g24909] and ASA2 [At2g29690] and ASA1 [At5g05730]) or (AT1G24909 [At1g24909] and ASA2 [At2g29690] and ASA1 [At5g05730]) or (ASB1 [At1g25220] and ASA2 [At2g29690] and ASA1 [At5g05730]) or (ASA2 [At2g29690] and AT3G55870 [At3g55870] and AT5G57890 [At5g57890]) or (ASA2 [At2g29690] and ASA1 [At5g05730] and AT5G57890 [At5g57890]).
Subsystem: THF biosynthesis,MetaCyc:tetrahydrofolate biosynthesis II,MetaCyc:4-aminobenzoate biosynthesis I

- 2 H+ + ATP + 5,6,7,8-Tetrahydrofolate + L-Glutamate <-> ADP + Orthophosphate + THF-L-glutamate; Tetrahydropteroyldiglutamate; in the chloroplast. Folylpolyglutamate synthase, second glutamate (EC 6.3.2.17), encoded by DFC [At3g10160] or DFB [At5g05980].
- ATP + L-Glutamate + THF-L-glutamate; Tetrahydropteroyldiglutamate; <-> ADP + Orthophosphate + Tetrahydropteroyltri-L-glutamate in the chloroplast. Folylpolyglutamate synthase, third glutamate (EC 6.3.2.17), encoded by DFC [At3g10160] or DFB [At5g05980].
Subsystem: THF biosynthesis

- trans-Zeatin riboside [chloroplast] -> trans-Zeatin riboside [cytosol]. trans-zeatin riboside transporter, precursor for zeatin/cytokininin production, no gene assigned. Closed in the default model.
Subsystem: transport,cytokinin biosynthesis

- Riboflavin [chloroplast] -> Riboflavin [cytosol]. riboflavin transporter, no gene assigned. Riboflavin produced in chloroplasts and metabolized in plastid, cytosol, mitochondrion according to Sandoval et al 2008 ( 10.1074/jbc.M803416200 ) Closed in the default model.
Subsystem: transport,Riboflavin metabolism

- Quinone + Succinate -> 2 H+ + Fumarate + Hydroquinone in the chloroplast. succinate:quinone oxidoreductase (EC 1.3.5.1), no gene assigned. Imported from aragem model, gpr from Uniprot
Subsystem: Pyruvate metabolism,Butanoate metabolism

- H2O + 2 ATP + CO2 + Ammonia -> 3 H+ + 2 ADP + Orthophosphate + Carbamoyl phosphate in the chloroplast. carbon-dioxide:ammonia ligase (ADP-forming,carbamate-phosphorylating) (EC 6.3.4.16), encoded by CARB [At1g29900]. Imported from aragem model, gpr from Uniprot
Subsystem: Alanine, aspartate and glutamate metabolism,Nitrogen metabolism,Arginine and proline metabolism

- 4 H+ + O2 + 4 Fe2+ <-> 2 H2O + 4 Fe3+ in the chloroplast. Fe(II):oxygen oxidoreductase; (EC 1.16.3.1), encoded by FER4 [At2g40300] or FER2 [At3g11050] or FER3 [At3g56090] or FER1 [At5g01600].
Subsystem: porphyrin and chlorophyll metabolism,

- H2O + NAD+ -> 2 H+ + Adenosine 5-phosphate + Nicotinamide D-ribonucleotide in the chloroplast. NAD+ phosphohydrolase (EC 3.6.1.22, 3.6.1.9), encoded by NUDX19 [At5g20070]. Imported from aragem model, gpr from Uniprot
Subsystem: Nicotinate and nicotinamide metabolism,MetaCyc:NAD salvage (plants)

- Adenosine 5-phosphate + Diphosphate, Pyrophosphate <-> 5-Phosphoribosyl 1-pyrophosphate + Adenine in the chloroplast. AMP:diphosphate phospho-D-ribosyltransferase (EC 2.4.2.7), encoded by APT1 [At1g27450].
Subsystem: Purine metabolism,Nucleotide metabolism,MetaCyc:adenine and adenosine salvage II

- H2O + L-Glutamate + NADP+ <-> H+ + 2-Oxoglutarate + Ammonia + NADPH in the chloroplast. L-glutamate:NADP+ oxidoreductase (deaminating) (EC 1.4.1.13, 1.4.1.3, 1.4.1.4), no gene assigned. Imported from aragem model, gpr from Uniprot
Subsystem: Alanine, aspartate and glutamate metabolism,Nitrogen metabolism,Arginine and proline metabolism,

- H2O + 2-Oxoglutaramate -> H+ + 2-Oxoglutarate + Ammonia in the chloroplast. 2-oxoglutaramate amidohydrolase (EC 3.5.1.111, 3.5.1.3), encoded by AT5G12040 [At5g12040]. Imported from aragem model, gpr from Uniprot
Subsystem: Alanine, aspartate and glutamate metabolism,MetaCyc:S-methyl-5-thio-alpha-D-ribose 1-phosphate degradation I

- 2 Glutathione + Hydrogen peroxide -> 2 H2O + Glutathione disulfide in the chloroplast. glutathione:hydrogen-peroxide oxidoreductase (EC 1.11.1.9), encoded by GPX7 [At4g31870]. Imported from aragem model, gpr from Uniprot
Subsystem: Glutathione metabolism,MetaCyc:glutathione-peroxide redox reactions,MetaCyc:reactive oxygen species degradation

- H2O + 2-Oxosuccinamate -> H+ + Oxaloacetate + Ammonia in the chloroplast. 2-oxosuccinamate amidohydrolase (EC 3.5.1.3), encoded by AT5G12040 [At5g12040]. Imported from aragem model, gpr from Uniprot
Subsystem: Alanine, aspartate and glutamate metabolism,

- H2O + 3'-Phosphoadenylyl sulfate -> 4 H+ + Orthophosphate + Adenosine 5-phosphosulfate in the chloroplast. 3'-phospho-5'-adenylyl sulfate 3'-phosphohydrolase (EC 3.1.3.7), no gene assigned. Imported from aragem model, gpr from Uniprot
- H2O + Adenosine 5-phosphosulfate -> 2 H+ + Adenosine 5-phosphate + Sulfate in the chloroplast. adenylylsulfate sulfohydrolase (EC 3.6.2.1), encoded by HIT3 [At3g56490]. Imported from aragem model, gpr from Uniprot
Subsystem: Sulfur metabolism,

- 3 H+ + ATP + Adenosine 5-phosphosulfate -> ADP + 3'-Phosphoadenylyl sulfate in the chloroplast. ATP:adenylylsulfate 3'-phosphotransferase (EC 2.7.1.25), encoded by APK [At2g14750] or AKN2 [At4g39940] or APK4 [At5g67520]. Imported from aragem model, gpr from Uniprot
Subsystem: Purine metabolism,Sulfur metabolism,MetaCyc:sulfate activation for sulfonation,MetaCyc:assimilatory sulfate reduction IV

- ATP + Cytidine -> H+ + ADP + Cytidine 5-monophosphate in the chloroplast. ATP:cytidine 5'-phosphotransferase (EC 2.7.1.213, 2.7.1.48), encoded by UKL2 [At3g27190] or UK/UPRT1 [At5g40870]. Imported from aragem model, gpr from Uniprot
- ATP + Uridine -> H+ + ADP + Uridine 5-phosphate in the chloroplast. ATP:uridine 5'-phosphotransferase (EC 2.7.1.213, 2.7.1.48), encoded by UKL2 [At3g27190] or UK/UPRT1 [At5g40870]. Imported from aragem model, gpr from Uniprot
Subsystem: Pyrimidine metabolism,Nucleotide metabolism,MetaCyc:pyrimidine ribonucleosides salvage I

- Guanosine triphosphate + Cytidine -> H+ + Guanosine diphosphate + Cytidine 5-monophosphate in the chloroplast. GTP:cytidine 5'-phosphotransferase (EC 2.7.1.48), encoded by UKL2 [At3g27190] or UK/UPRT1 [At5g40870]. Imported from aragem model, gpr from Uniprot
- H2O + H+ + dCMP -> Ammonia + dUMP in the chloroplast. dCMP aminohydrolase (EC 3.5.4.12), no gene assigned. Evidence and GPR from Uniprot or BRENDA
Subsystem: Pyrimidine metabolism,Nucleotide metabolism,

- H2O + NAD+ + Acetaldehyde -> 2 H+ + Acetate + NADH in the chloroplast. acetaldehyde:NAD+ oxidoreductase (EC 1.2.1.3, 1.2.1.5), encoded by ALDH3I1 [At4g34240]. Imported from aragem model, gpr from Uniprot
Subsystem: Glycolysis / Gluconeogenesis,Pyruvate metabolism,MetaCyc:ethanol degradation II

- H2O + NADP+ + Acetaldehyde -> 2 H+ + Acetate + NADPH in the chloroplast. acetaldehyde:NADP+ oxidoreductase (EC 1.2.1.4, 1.2.1.5), no gene assigned. Imported from aragem model, gpr from Uniprot
Subsystem: Glycolysis / Gluconeogenesis,Pyruvate metabolism,

- H+ + 2-Oxoglutarate + L-Tyrosine <-> L-Glutamate + 3-(4-Hydroxyphenyl)pyruvate in the chloroplast. L-tyrosine:2-oxoglutarate aminotransferase (EC 2.6.1.1, 2.6.1.9), encoded by HISN6B [At1g71920] or AAT [At2g22250] or ASP5 [At4g31990] or HPA1 [At5g10330] or ASP3 [At5g11520].
Subsystem: Plastoquinone biosynthesis,MetaCyc:L-tyrosine degradation I,MetaCyc:3-(4-hydroxyphenyl)pyruvate biosynthesis

- H2O + Cys-Gly -> L-Cysteine + Glycine in the chloroplast. L-cysteinylglycine dipeptidase (EC 3.4.11.1, 3.4.11.2, 3.4.11.23, 3.4.13.-), encoded by AT4G30910 [At4g30910] or LAP2 [At4g30920]. Imported from aragem model, gpr from Uniprot
Subsystem: Glutathione metabolism,MetaCyc:gamma-glutamyl cycle (plant pathway),MetaCyc:glutathione degradation,MetaCyc:gamma-glutamyl cycle

- H2O + NAD+ + 3-Aminopropanal -> H+ + NADH + beta-Alanine in the chloroplast. 3-aminopropanal:NAD+ oxidoreductase (EC 1.2.1.19, 1.2.1.3, 1.2.1.5), encoded by ALDH10A8 [At1g74920] or ALDH3I1 [At4g34240]. Imported from aragem model, gpr from Uniprot
Subsystem: Pantothenate and CoA biosynthesis,

- Guanosine triphosphate + Uridine -> H+ + Guanosine diphosphate + Uridine 5-phosphate in the chloroplast. GTP:uridine 5'-phosphotransferase (EC 2.7.1.48), encoded by UKL2 [At3g27190] or UK/UPRT1 [At5g40870]. Imported from aragem model, gpr from Uniprot
Subsystem: Pyrimidine metabolism,Nucleotide metabolism,MetaCyc:pyrimidine salvage pathway

- H2O + D-Glyceraldehyde 3-phosphate + NADP+ -> 2 H+ + (R)-3-phosphoglycerate + NADPH in the chloroplast. D-glyceraldehyde 3-phosphate:NADP+ oxidoreductase (EC 1.2.1.9, 1.2.1.90), no gene assigned. Imported from aragem model, gpr from Uniprot
Subsystem: Glycolysis / Gluconeogenesis,Pentose phosphate pathway,MetaCyc:glycolysis IV

- H2O + 1D-myo-Inositol 3-phosphate -> 2 H+ + Orthophosphate + myo-Inositol in the chloroplast. 1D-myo-inositol 3-phosphate phosphohydrolase (EC 3.1.3.25), encoded by IMPL1 [At1g31190] or IMPL2 [At4g39120]. Imported from aragem model, gpr from Uniprot
Subsystem: Inositol phosphate metabolism,MetaCyc:myo-inositol biosynthesis

- NADH + Hydroxypyruvate -> NAD+ + Glycerate in the chloroplast. D-glycerate:NAD+ 2-oxidoreductase (EC 1.1.1.26, 1.1.1.29, 1.1.1.81), no gene assigned. Imported from aragem model, gpr from Uniprot
Subsystem: Glycine, serine and threonine metabolism,Glyoxylate and dicarboxylate metabolism,MetaCyc:photorespiration III,MetaCyc:photorespiration I

- H+ + NADP+ + Prephenate -> CO2 + NADPH + 3-(4-Hydroxyphenyl)pyruvate in the chloroplast. prephenate:NADP+ oxidoreductase(decarboxylating) (EC 1.3.1.13), no gene assigned. Imported from aragem model, gpr from Uniprot
Subsystem: Phenylalanine, tyrosine and tryptophan biosynthesis,

- NAD+ + Glycerol -> H+ + NADH + D-Glyceraldehyde in the chloroplast. glycerol:NAD+ oxidoreductase (EC 1.1.1.21, 1.1.1.72), no gene assigned. Evidence and GPR from Uniprot or BRENDA
- H2O + NAD+ + D-Glyceraldehyde -> 2 H+ + Glycerate + NADH in the chloroplast. D-glyceraldehyde:NAD+ oxidoreductase (EC 1.2.1.3), encoded by ALDH3I1 [At4g34240]. Imported from aragem model, gpr from Uniprot
Subsystem: glycerolipid metabolism

- H+ + ATP + dGDP -> ADP + dGTP in the chloroplast. ATP:dGDP phosphotransferase (EC 2.7.4.6), encoded by NDPK3 [At4g11010] or AT4G23900 [At4g23900] or NDPK2 [At5g63310].
Subsystem: Purine metabolism,Nucleotide metabolism,MetaCyc:purine deoxyribonucleosides salvage,MetaCyc:guanosine deoxyribonucleotides de novo biosynthesis I

- H+ + ATP + dTDP <-> ADP + dTTP in the chloroplast. ATP:dTDP phosphotransferase (EC 2.7.4.6), encoded by NDPK3 [At4g11010] or AT4G23900 [At4g23900] or NDPK2 [At5g63310].
Subsystem: Nucleotide metabolism,Pyrimidine metabolism,MetaCyc:pyrimidine deoxyribonucleotide phosphorylation,MetaCyc:pyrimidine deoxyribonucleotides de novo biosynthesis I,MetaCyc:pyrimidine deoxyribonucleotides de novo biosynthesis II

- H+ + ATP + dCDP <-> ADP + dCTP in the chloroplast. ATP:dCDP phosphotransferase (EC 2.7.4.6), encoded by NDPK3 [At4g11010] or AT4G23900 [At4g23900] or NDPK2 [At5g63310].
Subsystem: Nucleotide metabolism,Pyrimidine metabolism,MetaCyc:pyrimidine deoxyribonucleotide phosphorylation,MetaCyc:pyrimidine deoxyribonucleotides de novo biosynthesis I

- ATP + dUDP <-> ADP + dUTP in the chloroplast. ATP:dUDP phosphotransferase (EC 2.7.4.6), encoded by NDPK3 [At4g11010] or AT4G23900 [At4g23900] or NDPK2 [At5g63310].
Subsystem: Nucleotide metabolism,Pyrimidine metabolism,MetaCyc:pyrimidine deoxyribonucleotides de novo biosynthesis I

- (R)-S-Lactoylglutathione <-> H+ + Glutathione + Methylglyoxal in the chloroplast. (R)-S-Lactoylglutathione methylglyoxal-lyase (isomerizing) (EC 4.4.1.5), encoded by AT1G67280 [At1g67280].
Subsystem: Pyruvate metabolism,MetaCyc:methylglyoxal degradation I,MetaCyc:methylglyoxal degradation VIII

- H2O + NAD+ + Betaine aldehyde <-> 2 H+ + NADH + Betaine in the chloroplast. p-cumic alcohol:NAD+ oxidoreductase (EC 1.2.1.8), encoded by ALDH10A8 [At1g74920]. Imported from aragem model, gpr from Uniprot
Subsystem: Glycine, serine and threonine metabolism,MetaCyc:glycine betaine biosynthesis III (plants)

- H2O + Deamino-NAD+ -> 2 H+ + Adenosine 5-phosphate + Nicotinic acid ribonucleotide in the chloroplast. deamino-NAD+ nucleotidohydrolase (EC 3.6.1.22, 3.6.1.9), encoded by NUDX19 [At5g20070]. Imported from aragem model, gpr from Uniprot
Subsystem: Nicotinate and nicotinamide metabolism

- H+ + ATP + 4-Amino-5-hydroxymethyl-2-methylpyrimidine -> ADP + 4-Amino-2-methyl-5-(phosphooxymethyl)pyrimidine in the chloroplast. ATP:4-amino-5-hydroxymethyl-2-methylpyrimidine 5-phosphotransferase (EC 2.7.1.49), encoded by TH1 [At1g22940]. Imported from aragem model, gpr from Uniprot
Subsystem: Thiamine metabolism,MetaCyc:hydroxymethylpyrimidine salvage

- ATP + 4-Amino-2-methyl-5-(phosphooxymethyl)pyrimidine -> 2 H+ + ADP + 4-Amino-5-hydroxymethyl-2-methylpyrimidine diphosphate in the chloroplast. ATP:4-amino-2-methyl-5-phosphomethylpyrimidine phosphotransferase (EC 2.7.4.7), no gene assigned. Imported from aragem model, gpr from Uniprot
Subsystem: Thiamine metabolism,MetaCyc:4-amino-2-methyl-5-diphosphomethylpyrimidine biosynthesis I,MetaCyc:hydroxymethylpyrimidine salvage

- H+ + ATP + Selenate -> Diphosphate, Pyrophosphate + Adenylyl selenate in the chloroplast. ATP:selenate adenylyltransferase (EC 2.7.7.4), encoded by APS2 [At1g19920] or APS1 [At3g22890] or APS3 [At4g14680] or APS4 [At5g43780]. Imported from aragem model, gpr from Uniprot
Subsystem: Selenocompound metabolism,MetaCyc:selenate reduction

- H+ + Homoserine + Succinyl-CoA <-> CoA + O-Succinyl-L-homoserine in the chloroplast. succinyl-CoA:L-homoserine O-succinyltransferase (EC 2.3.1.46), no gene assigned.
- H+ + Hydrogen sulfide + O-Succinyl-L-homoserine -> L-Homocysteine + Succinate in the chloroplast. O4-succinyl-L-homoserine:hydrogen sulfide S-(3-amino-3-carboxypropyl)transferase; (EC 2.5.1.48), no gene assigned. Imported from aragem model, gpr from Uniprot
Subsystem: Cysteine and methionine metabolism,Sulfur metabolism,

- 7,9,7',9'-tetracis-Lycopene -> Lycopene in the chloroplast. 7,9,7',9'-tetracis-lycopene cis-trans-isomerase (EC 5.2.1.13), encoded by CRTISO [At1g06820]. Imported from aragem model, gpr from Uniprot
Subsystem: Carotenoid biosynthesis,MetaCyc:trans-lycopene biosynthesis II (oxygenic phototrophs and green sulfur bacteria)

- NAD+ + Choline -> H+ + NADH + Betaine aldehyde in the chloroplast. choline dehydrogenase (EC 1.1.1.1), no gene assigned. Imported from aragem model, gpr from Uniprot
Subsystem: Glycine, serine and threonine metabolism,

- H+ + ATP + D-Fructose -> ADP + D-Fructose 6-phosphate in the chloroplast. ATP:D-fructose 6-phosphotransferase (EC 2.7.1.1, 2.7.1.4), encoded by AT1G66430 [At1g66430].
Subsystem: Starch and sucrose metabolism,Fructose and mannose metabolism

- 3 H+ + 7 [PR0101] Isopentenyl_diphosphate + Geranyl_diphosphate -> 7 Diphosphate, Pyrophosphate + all-trans-Nonaprenyl diphosphate in the chloroplast. geranyl-diphosphate:isopentenyl-diphosphate transtransferase (adding 7 isopentenyl units) (EC 2.5.1.84), no gene assigned. Imported from aragem model, gpr from Uniprot
Subsystem: terpenoid backbone biosynthesis,MetaCyc:nonaprenyl diphosphate biosynthesis I

- 3 H+ + 5 [PR0101] Isopentenyl_diphosphate + Geranylgeranyl_diphosphate -> 5 Diphosphate, Pyrophosphate + all-trans-Nonaprenyl diphosphate in the chloroplast. geranylgeranyl-diphosphate:isopentenyl-diphosphate transtransferase (adding 5 isopentenyl units; 2.5.1.85, encoded by SPS2 [At1g17050] or SPS1 [At1g78510].
Subsystem: Plastoquinone biosynthesis,MetaCyc:nonaprenyl diphosphate biosynthesis II

- H2O + Se-Methyl-L-selenocysteine -> Pyruvate + Ammonia + Methaneselenol in the chloroplast. Se-methyl-L-selenocysteine methaneselenol-lyase (deaminating; pyruvate-forming) (EC 4.4.1.1, 4.4.1.13), encoded by CBL [At3g57050].
Subsystem: Selenocompound metabolism,

- 9,15,9'-tricis-zeta-Carotene <-> 9,9'-dicis-zeta-Carotene in the chloroplast. 9,15,9'-tricis-zeta-carotene cis-trans-isomerase (EC 5.2.1.12), encoded by Z-ISO [At1g10830].
Subsystem: Carotenoid metabolism,MetaCyc:trans-lycopene biosynthesis II (oxygenic phototrophs and green sulfur bacteria)

- NAD+ + Malate -> CO2 + Pyruvate + NADH in the chloroplast. (S)-malate:NAD+ oxidoreductase (decarboxylating) (EC 1.1.1.38, 1.1.1.39), no gene assigned. Imported from aragem model, gpr from Uniprot
Subsystem: Pyruvate metabolism,Calvin-Benson cycle,MetaCyc:TCA cycle variation V (plant),MetaCyc:gluconeogenesis I

- H+ + ATP + dTMP -> ADP + dTDP in the chloroplast. ATP:dTMP phosphotransferase (EC 2.7.4.12, 2.7.4.9), no gene assigned. Imported from aragem model, gpr from Uniprot
Subsystem: Pyrimidine metabolism,Nucleotide metabolism,MetaCyc:pyrimidine deoxyribonucleotide phosphorylation,MetaCyc:pyrimidine deoxyribonucleotides de novo biosynthesis I,MetaCyc:pyrimidine deoxyribonucleotides de novo biosynthesis II

- 2 Hydrogen peroxide -> 2 H2O + O2 in the chloroplast. hydrogen-peroxide:hydrogen-peroxide oxidoreductase (EC 1.11.1.21, 1.11.1.6), no gene assigned. Imported from aragem model, gpr from Uniprot
Subsystem: Glyoxylate and dicarboxylate metabolism,MetaCyc:superoxide radicals degradation,MetaCyc:reactive oxygen species degradation

- H2O + L-Arginine <-> L-Ornithine + Urea in the chloroplast. L-arginine amidinohydrolase (EC 3.5.3.1), encoded by ARGAH2 [At4g08870]. Imported from aragem model, gpr from Uniprot
Subsystem: Arginine and proline metabolism,Arginine and proline metabolism,MetaCyc:L-citrulline biosynthesis,MetaCyc:L-arginine degradation VI (arginase 2 pathway),MetaCyc:L-arginine degradation I (arginase pathway),MetaCyc:L-Ndelta-acetylornithine biosynthesis,MetaCyc:urea cycle,MetaCyc:putrescine biosynthesis III

- 2 H+ + O2 + 2 Reduced ferredoxin + Choline -> 2 H2O + 2 Oxidized ferredoxin + Betaine aldehyde in the chloroplast. choline,reduced-ferredoxin:oxygen oxidoreductase (EC 1.14.15.7), encoded by AT4G29890 [At4g29890]. Imported from aragem model, gpr from Uniprot
- H2O + NADP+ + Betaine aldehyde -> 2 H+ + NADPH + Betaine in the chloroplast. p-cumic alcohol:NADP+ oxidoreductase (EC 1.2.1.8), encoded by ALDH10A8 [At1g74920]. Imported from aragem model, gpr from Uniprot
Subsystem: Glycine, serine and threonine metabolism

- ATP + Cytidine 5-monophosphate <-> ADP + CDP in the chloroplast. ATP:CMP phosphotransferase (EC 2.7.4.14, 2.7.4.25), no gene assigned. Imported from aragem model, gpr from Uniprot
Subsystem: Pyrimidine metabolism,Nucleotide metabolism,MetaCyc:CMP phosphorylation,MetaCyc:pyrimidine ribonucleotides interconversion

- 2 H+ + Chorismate <-> Isochorismate in the chloroplast. chorismate hydroxymutase (EC 5.4.4.2), encoded by ICS2 [At1g18870] or EDS16 [At1g74710].
Subsystem: Ubiquinone and other terpenoid-quinone biosynthesis,Salicylic acid biosynthesis,MetaCyc:2-carboxy-1,4-naphthoquinol biosynthesis,MetaCyc:salicylate biosynthesis I,MetaCyc:1,4-dihydroxy-2-naphthoate biosynthesis II (plants),MetaCyc:salicylate biosynthesis II

- H2O + alpha,alpha'-Trehalose 6-phosphate -> 2 H+ + Orthophosphate + Trehalose in the chloroplast. trehalose-6-phosphate phosphohydrolase (EC 3.1.3.12), no gene assigned. Imported from aragem model, gpr from Uniprot
Subsystem: Starch and sucrose metabolism,MetaCyc:trehalose biosynthesis I

- Diphosphate, Pyrophosphate + Uridine 5-phosphate <-> 5-Phosphoribosyl 1-pyrophosphate + Uracil in the chloroplast. UMP:diphosphate phospho-alpha-D-ribosyltransferase (EC 2.4.2.9), encoded by UPP [At3g53900].
Subsystem: Nucleotide metabolism,Pyrimidine metabolism,MetaCyc:pyrimidine nucleobases salvage I,MetaCyc:pyrimidine salvage pathway

- 3 H+ + ATP + CoA + 2-Succinylbenzoate -> Adenosine 5-phosphate + Diphosphate, Pyrophosphate + 2-Succinylbenzoyl-CoA in the chloroplast. O-succinylbenzoate:CoA ligase (AMP-forming) (EC 6.2.1.26), encoded by AAE14 [At1g30520]. Imported from aragem model, gpr from Uniprot
Subsystem: Ubiquinone and other terpenoid-quinone biosynthesis,Phylloquinone biosynthesis,MetaCyc:2-carboxy-1,4-naphthoquinol biosynthesis

- 5-Aminoimidazole ribonucleotide + Adenosylmethionine <-> H+ + L-Methionine + Formate + 5'-Deoxyadenosine + 4-Amino-2-methyl-5-(phosphooxymethyl)pyrimidine + CO in the chloroplast. 5-amino-1-(5-phospho-D-ribosyl)imidazole formate-lyase (decarboxylating, 4-amino-2-methyl-5-phosphomethylpyrimidine-forming) (EC 4.1.99.17), encoded by THIC [At2g29630].
Subsystem: Thiamine metabolism,MetaCyc:4-amino-2-methyl-5-diphosphomethylpyrimidine biosynthesis I,MetaCyc:4-amino-2-methyl-5-diphosphomethylpyrimidine biosynthesis I

- L-Arginine -> CO2 + Agmatine in the chloroplast. L-arginine carboxy-lyase (agmatine-forming) (EC 4.1.1.19), encoded by ADC1 [At2g16500] or ADC2 [At4g34710]. Imported from aragem model, gpr from Uniprot
Subsystem: Arginine and proline metabolism,MetaCyc:putrescine biosynthesis II,MetaCyc:putrescine biosynthesis I

- Malate <-> H2O + Fumarate in the chloroplast. (S)-malate hydro-lyase (fumarate-forming) (EC 4.2.1.2), no gene assigned. Imported from aragem model, gpr from Uniprot
Subsystem: Pyruvate metabolism,MetaCyc:TCA cycle variation V (plant),MetaCyc:TCA cycle II (plants and fungi)

- ATP + CoA + Citrate -> ADP + Orthophosphate + Oxaloacetate + [FA0705] CoA 2:0 [Acetyl coenzyme A] in the chloroplast. acetyl-CoA:oxaloacetate C-acetyltransferase [(pro-S)-carboxymethyl-forming, ADP-phosphorylating] (EC 2.3.3.8), no gene assigned. Imported from aragem model, gpr from Uniprot
Subsystem: MetaCyc:acetyl-CoA biosynthesis from citrate

- NADPH + Hydroxypyruvate -> Glycerate + NADP+ in the chloroplast. D-glycerate:NADP+ 2-oxidoreductase (EC 1.1.1.79, 1.1.1.81), encoded by GLYR2 [At1g17650]. Imported from aragem model, gpr from Uniprot
Subsystem: Glycine, serine and threonine metabolism,Glyoxylate and dicarboxylate metabolism,

- H2O + O2 + Sulfite -> Sulfate + Hydrogen peroxide in the chloroplast. sulfite:oxygen oxidoreductase (EC 1.8.3.1), no gene assigned. Imported from aragem model, gpr from Uniprot
Subsystem: Sulfur metabolism,MetaCyc:sulfite oxidation IV (sulfite oxidase)

- D-Glucose 6-phosphate -> 1D-myo-Inositol 3-phosphate in the chloroplast. 1D-myo-inositol-3-phosphate lyase (isomerizing) (EC 5.5.1.4), no gene assigned.
Subsystem: Inositol phosphate metabolism,MetaCyc:1D-myo-inositol hexakisphosphate biosynthesis III (Spirodela polyrrhiza),MetaCyc:myo-inositol biosynthesis

- H2O + H+ + Deoxycytidine -> Ammonia + Deoxyuridine in the chloroplast. deoxycytidine aminohydrolase (EC 3.5.4.5), no gene assigned. Evidence and GPR from Uniprot or BRENDA
- H+ + ATP + Deoxyuridine -> ADP + dUMP in the chloroplast. ATP:deoxyuridine 5'-phosphotransferase (EC 2.7.1.145, 2.7.1.21), no gene assigned. Imported from aragem model, gpr from Uniprot
Subsystem: Pyrimidine metabolism,Nucleotide metabolism,MetaCyc:pyrimidine deoxyribonucleosides salvage

- Protoporphyrin + Fe2+ <-> 2 H+ + Heme in the chloroplast. protoheme ferro-lyase (protoporphyrin-forming) (EC 4.98.1.1), encoded by FC2 [At2g30390] or FC1 [At5g26030].
Subsystem: porphyrin and chlorophyll metabolism,MetaCyc:heme b biosynthesis I (aerobic)

- NAD+ + CoA + Acetaldehyde <-> H+ + NADH + [FA0705] CoA 2:0 [Acetyl coenzyme A] in the chloroplast. acetaldehyde:NAD+ oxidoreductase (CoA-acetylating) (EC 1.2.1.10), no gene assigned. Imported from aragem model, gpr from Uniprot
Subsystem: Benzoate degradation,Pyruvate metabolism,Dioxin degradation,Xylene degradation,Degradation of aromatic compounds,

- 2 Glutathione + Dehydroascorbate -> Glutathione disulfide + Ascorbate in the chloroplast. glutathione:dehydroascorbate oxidoreductase (EC 1.8.5.1), encoded by DHAR3 [At5g16710]. Imported from aragem model, gpr from Uniprot
Subsystem: Ascorbate and aldarate metabolism,Glutathione metabolism

- 5 H+ + 3 O2 + 3 [Reduced NADPH---hemoprotein reductase] + Heme -> 3 H2O + 3 [Oxidized NADPH---hemoprotein reductase] + Fe2+ + CO + Biliverdin in the chloroplast. protoheme,NADPH---hemoprotein reductase:oxygen oxidoreductase (alpha-methene-oxidizing, hydroxylating) (EC 1.14.14.18), encoded by HO4 [At1g58300] or HO3 [At1g69720] or TED4 [At2g26670]. Imported from aragem model, gpr from Uniprot
Subsystem: Porphyrin metabolism

- Geranylgeranyl_diphosphate + Homogentisate -> CO2 + Diphosphate, Pyrophosphate + 6-Geranylgeranyl-2-methylbenzene-1,4-diol in the chloroplast. geranylgeranyl-diphosphate:homogentisate geranylgeranyltransferase (EC 2.5.1.116), no gene assigned. Imported from aragem model, gpr from Uniprot
- Adenosylmethionine + 6-Geranylgeranyl-2-methylbenzene-1,4-diol <-> H+ + Adenosylhomocysteine + 6-Geranylgeranyl-2,3-dimethylbenzene-1,4-diol in the chloroplast. S-adenosyl-L-methionine:6-geranylgeranyl-2-methylbenzene-1,4-diol C3-methyltransferase (EC 2.1.1.295), encoded by APG1 [At3g63410].
Subsystem: Ubiquinone and other terpenoid-quinone biosynthesis,MetaCyc:vitamin E biosynthesis (tocotrienols)